AGORA2 Streptococcus mutans TCI 234: Cell wall biosynthesis
Organism: Streptococcus mutans TCI 234
60 reactions and 34 genes.

1. R07384 (CDPEAS)
   CMP + 2 H+ + Plasmenylethanolamine <=> 1-Alkenyl-2-acylglycerol + CDP-ethanolamine(1-)  (cytosol)
   Genes: WP_002267020.1 or KAI_RS0101985
   MetaNetX MNXR17268

2. CDP-glycerol polyglycerophosphate glycerophosphotransferase (CDPGLYCGPT)
   N-Acetyl-beta-D-mannosaminyl-1,4-N-acetyl-D- glucosaminyldiphosphoundecaprenol + 45 CDPglycerol <=> 45 CMP + 45 H+ + Prenol-45n teichoic acid  (cytosol)
   MetaNetX MNXR28650

3. D-alanine-polyphosphoribitol ligase (ALAPGPL)
   45 D-alanine + 45 ATP + Prenol-45n teichoic acid => 45 AMP + 45 H2O + 45 Diphosphate + Prenol-45n teichoic acid-alanine substituted  (cytosol)
   Genes: KAI_RS0107395 and KAI_RS0107385 and KAI_RS0107400 and (KAI_RS0107390 or dltC [WP_002262584.1])
   MetaNetX MNXR28649

4. Teichoic acid D-alanine substituted export (TECAAE)
   Peptidoglycan polymer (n-1 subunits) + Prenol-45n teichoic acid-alanine substituted <=> glycerol teichoic acid (n=45), linked, D-ala substituted + Undecaprenyl phosphate  (cytosol)
   MetaNetX MNXR28654

5. UDP-N-acetylglucosamine:undecaprenylphosphate N-acetylglucosamine -1-phosphate transferase (ACGAMT), EC 2.7.8.33
   UDP-N-acetyl-alpha-D-glucosamine(2-) + Undecaprenyl phosphate => UMP + Undecaprenyl diphospho N-acetyl-glucosamine  (cytosol)
   Genes: KAI_RS0101030
   MetaNetX MNXR81467

6. Minor teichoic acid synthesis (n=30) (TECA4S)
   H2O + 30 UDP-N-acetyl-D-galactosamine(2-) + 30 UDPglucose <=> minor teichoic acid (acetylgalactosamine glucose phosphate, n=30) + 30 UDP + 30 UMP  (cytosol)
   MetaNetX MNXR84311

7. phospho-N-acetylmuramoyl-pentapeptide-transferase (gamma-glutamate) (PAPPT2), EC 2.7.8.13
   UDP-N-acetylmuramoyl-L-alanyl-gamma-D-glutamyl-L-lysyl-D-alanyl-D-alanine + Undecaprenyl phosphate => Undecaprenyl-diphospho-N-acetylmuramoyl-L-alanyl-gamma-D-glutamyl-L-lysyl-D-alanyl-D-alanine + UMP  (cytosol)
   Genes: WP_002267020.1 or KAI_RS0101985
   MetaNetX MNXR55822

8. UDP-N-acetylglucosamine-N-acetylmuramyl-(pentapeptide)pyrophosphoryl-undecaprenol N-acetylglucosamine transferase (UAGPT2), EC 2.4.1.227
   Undecaprenyl-diphospho-N-acetylmuramoyl-L-alanyl-gamma-D-glutamyl-L-lysyl-D-alanyl-D-alanine + UDP-N-acetyl-alpha-D-glucosamine(2-) => H+ + Undecaprenyl-diphospho-N-acetylmuramoyl-(N-acetylglucosamine)-L-alanyl-gamma-D-glutamyl-L-lysyl-D-alanyl-D-alanine + UDP  (cytosol)
   Genes: I6L88_RS06330 [WP_002262066.1] or KAI_RS0102425
   MetaNetX MNXR55984

9. glutamine synthetase (uaaGgla) (GLNSP2), EC 6.3.1.2
   ATP + Ammonium + Undecaprenyl-diphospho-N-acetylmuramoyl-(N-acetylglucosamine)-L-alanyl-gamma-D-glutamyl-L-lysyl-D-alanyl-D-alanine => ADP + H+ + phosphate + Undecaprenyl-diphospho-N-acetylmuramoyl-(N-acetylglucosamine)-L-alanyl-D-isoglutaminyl-L-lysyl-D-alanyl-D-alanine  (cytosol)
   Genes: KAI_RS0101580
   MetaNetX MNXR83020

10. phospho-N-acetylmuramoyl-pentapeptide-transferase (meso-2,6-diaminopimelate) (PAPPT3), EC 2.7.8.13
   Undecaprenyl phosphate + UDP-N-acetylmuramoyl-L-alanyl-D-glutamyl-meso-2,6-diaminopimeloyl-D-alanyl-D-alanine => Undecaprenyl-diphospho-N-acetylmuramoyl-L-alanyl-D-glutamyl-meso-2,6-diaminopimeloyl-D-alanyl-D-alanine + UMP  (cytosol)
   Genes: WP_002267020.1 or KAI_RS0101985
   MetaNetX MNXR4101

11. UDP-N-acetylglucosamine-N-acetylmuramyl-(pentapeptide)pyrophosphoryl-undecaprenol N-acetylglucosamine transferase (UAGPT3), EC 2.4.1.227
   UDP-N-acetyl-alpha-D-glucosamine(2-) + Undecaprenyl-diphospho-N-acetylmuramoyl-L-alanyl-D-glutamyl-meso-2,6-diaminopimeloyl-D-alanyl-D-alanine => H+ + Undecaprenyl-diphospho-N-acetylmuramoyl-(N-acetylglucosamine)-L-ala-D-glu-meso-2,6-diaminopimeloyl-D-ala-D-ala + UDP  (cytosol)
   Genes: I6L88_RS06330 [WP_002262066.1] or KAI_RS0102425
   MetaNetX MNXR55985

12. glutamine synthetase (uaagmda) (GLNSP3), EC 6.3.1.2
   ATP + Ammonium + Undecaprenyl-diphospho-N-acetylmuramoyl-(N-acetylglucosamine)-L-ala-D-glu-meso-2,6-diaminopimeloyl-D-ala-D-ala => ADP + H+ + phosphate + Undecaprenyl-diphospho-N-acetylmuramoyl-(N-acetylglucosamine)-L-alanyl-D-glutaminyl-meso-2,6-diaminopimeloyl-D-alanyl-D-alanine  (cytosol)
   Genes: KAI_RS0101580
   MetaNetX MNXR83021

13. Peptidoglycan subunit synthesis (PEPGLY)
   Peptidoglycan polymer (n-1 subunits) + H+ + Undecaprenyl-diphospho-N-acetylmuramoyl-(N-acetylglucosamine)-L-ala-D-glu-meso-2,6-diaminopimeloyl-D-ala-D-ala => Peptidoglycan polymer (n subunits) + CO2 + Undecaprenyl diphosphate  (cytosol)
   Genes: KAI_RS0108595 or KAI_RS0108405 or KAI_RS0102040
   MetaNetX MNXR67415

14. undecaprenyl-diphosphatase (UDCPDP), EC 3.6.1.27
   H2O + Undecaprenyl diphosphate => H+ + phosphate + Undecaprenyl phosphate  (cytosol)
   Genes: KAI_RS0101020 or WP_002262750.1
   MetaNetX MNXR55989

15. Teichoic acid glucose substituted export (TECAGE)
   Peptidoglycan polymer (n-1 subunits) + Prenol-45n teichoic acid-glucose substituted <=> glycerol teichoic acid (n=45), linked, glucose substituted + Undecaprenyl phosphate  (cytosol)
   MetaNetX MNXR28653

16. Teichoic acid unsubstituted export (TECAUE)
   Peptidoglycan polymer (n-1 subunits) + Prenol-45n teichoic acid <=> glycerol teichoic acid (n=45), linked, unsubstituted + Undecaprenyl phosphate  (cytosol)
   MetaNetX MNXR28652

17. Polyglycerol-phosphate alpha-glucosyltransferase (PGPGT)
   Prenol-45n teichoic acid + 45 UDPglucose <=> 45 H+ + Prenol-45n teichoic acid-glucose substituted + 45 UDP  (cytosol)
   MetaNetX MNXR80491

18. Ethanolamine ammonia-lyase (ETHAAL), EC 4.3.1.7
   Ethanolamine => Acetaldehyde + Ammonium  (cytosol)
   Genes: WP_002303593.1 or KAI_RS0100280
   Rhea 15316; KEGG R00749; MetaNetX MNXR97968

19. glucosamine-1-phosphate N-acetyltransferase (G1PACT), EC 2.3.1.157
   Acetyl-CoA + D-Glucosamine 1-phosphate => N-Acetyl-D-glucosamine 1-phosphate + CoA + H+  (cytosol)
   Genes: KAI_RS0107135 and KAI_RS0107135
   MetaNetX MNXR2417

20. glutamine synthetase (uaaAgld) (GLNSP1), EC 6.3.1.2
   ATP + Ammonium + Undecaprenyl-diphospho-N-acetylmuramoyl-(N-acetylglucosamine)-L-alanyl-D-glutamyl-L-lysyl-D-alanyl-D-alanine => ADP + H+ + phosphate + Undecaprenyl-diphospho-N-acetylmuramoyl-(N-acetylglucosamine)-L-alanyl-D-glutaminyl-L-lysyl-D-alanyl-D-alanine  (cytosol)
   Genes: KAI_RS0101580
   MetaNetX MNXR83019

21. Hexadecanoyl(palmitoyl)-glycerol-3-phosphate O-acyltransferase (HDG3PACT)
   Glycerol 3-phosphate + fa6coa,Iso-C16:0 CoA Isohexadecanoyl-CoA <=> 1-hexadecanoyl-sn-glycerol 3-phosphate + CoA  (cytosol)
   Genes: WP_002302968.1 or (KAI_RS0105310 and KAI_RS0100150)
   MetaNetX MNXR80496

22. isoheptadecanoyl-UDP-glucosyltransferase (monoglucosyl) (IHDUDPMG)
   1,2-Diisoheptadecanoyl-sn-glycerol + UDPglucose <=> H+ + Monoglucosyl-1,2 diisoheptadecanoylglycerol + UDP  (cytosol)
   MetaNetX MNXR80528

23. isoheptadecanoyl-UDP-glucosyltransferase (diglucosyl) (IHDUDPG)
   Monoglucosyl-1,2 diisoheptadecanoylglycerol + UDPglucose <=> Diglucosyl-1,2 diisoheptadecanoylglycerol + H+ + UDP  (cytosol)
   MetaNetX MNXR80519

24. isoheptadecanoyl-lipoteichoic acid synthesis (n=24), linked, unsubstituted (TECA1SI17), EC 2.7.8.12
   24 CDPglycerol + Diglucosyl-1,2 diisoheptadecanoylglycerol <=> 24 CMP + 24 H+ + Isoheptadecanoyllipoteichoic acid (n=24), linked, unsubstituted  (cytosol)
   MetaNetX MNXR28749

25. Isoheptadecanoyl-lipoteichoic acid synthesis n=24 linked glucose substituted (TECA2SI17)
   Isoheptadecanoyllipoteichoic acid (n=24), linked, unsubstituted + 24 UDPglucose <=> 24 H+ + Isoheptadecanoyllipoteichoic acid (n=24), linked, glucose substituted + 24 UDP  (cytosol)
   MetaNetX MNXR80537

26. Isoheptadecanoyl-lipoteichoic acid synthesis n=24 unlinked D-alanine substituted (TECA3SI17)
   24 D-alanine + 24 ATP + Isoheptadecanoyllipoteichoic acid (n=24), linked, unsubstituted => 24 AMP + 24 H2O + Isoheptadecanoyllipoteichoic acid (n=24), linked, D-alanine substituted + 24 Diphosphate  (cytosol)
   Genes: KAI_RS0107385
   MetaNetX MNXR28776

27. isoheptadecanoyl-lipoteichoic acid synthesis (n=24), linked, N-acetylglucosamine substituted (TECA5SI17), EC 2.7.8.-
   Isoheptadecanoyllipoteichoic acid (n=24), linked, unsubstituted + 24 UDP-N-acetyl-alpha-D-glucosamine(2-) <=> 24 H+ + Isoheptadecanoyllipoteichoic acid (n=24), linked, N-acetyl-D-glucosamine + 24 UDP  (cytosol)
   Genes: KAI_RS0101030
   MetaNetX MNXR67457

28. phosphoglucosamine mutase (PGAMT), EC 5.4.2.10
   D-Glucosamine 1-phosphate <=> D-Glucosamine 6-phosphate  (cytosol)
   Genes: WP_002269435.1 or KAI_RS0106220
   MetaNetX MNXR4183

29. Stearoyl-glycerol-3-phosphate O-acyltransferase (SGAT)
   Glycerol 3-phosphate + Stearoyl-CoA (n-C18:0CoA) => 1-octadecanoyl-sn-glycerol 3-phosphate + CoA  (cytosol)
   Genes: WP_002302968.1 or (KAI_RS0100150 and KAI_RS0105310)
   MetaNetX MNXR92341

30. Stearoyl-UDP-glucosyltransferase monoglucosyl (SUDPMGT)
   1,2-Diacyl-sn-glycerol (dioctadecanoyl, n-C18:0) + UDPglucose => H+ + Monoglucosyl-1,2 distearoylglycerol + UDP  (cytosol)
   MetaNetX MNXR94335

31. Stearoyl-UDP-glucosyltransferase diglucosyl (SUDPDGT)
   Monoglucosyl-1,2 distearoylglycerol + UDPglucose => Diglucosyl-1,2 distearoylglycerol + H+ + UDP  (cytosol)
   MetaNetX MNXR80518

32. stearoyl-lipoteichoic acid synthesis (n=24), linked, unsubstituted (TECA1S180), EC 2.7.8.12
   24 CDPglycerol + Diglucosyl-1,2 distearoylglycerol <=> 24 CMP + 24 H+ + Stearoyllipoteichoic acid (n=24), linked, unsubstituted  (cytosol)
   MetaNetX MNXR28748

33. Stearoyl-lipoteichoic acsd synthesis n=24 linked glucose substituted (TECA2S180)
   Stearoyllipoteichoic acid (n=24), linked, unsubstituted + 24 UDPglucose <=> 24 H+ + Stearoyllipoteichoic acid (n=24), linked, glucose substituted + 24 UDP  (cytosol)
   MetaNetX MNXR80536

34. Stearoyl-lipoteichoic acid synthesis n=24 unlinked D-alanine substituted (TECA3S180)
   24 D-alanine + 24 ATP + Stearoyllipoteichoic acid (n=24), linked, unsubstituted => 24 AMP + 24 H2O + 24 Diphosphate + Stearoyllipoteichoic acid (n=24), linked, D-alanine substituted  (cytosol)
   Genes: KAI_RS0107385
   MetaNetX MNXR28775

35. stearoyl-lipoteichoic acid synthesis (n=24), linked, N-acetylglucosamine substituted (TECA5S180), EC 2.7.8.-
   Stearoyllipoteichoic acid (n=24), linked, unsubstituted + 24 UDP-N-acetyl-alpha-D-glucosamine(2-) <=> 24 H+ + Stearoyllipoteichoic acid (n=24), linked, N-acetyl-D-glucosamine + 24 UDP  (cytosol)
   Genes: KAI_RS0101030
   MetaNetX MNXR67456

36. Tetradecanoyl-CoA(myristoyl)-glycerol-3-phosphate O-acyltransferase (TDG3PACT)
   Glycerol 3-phosphate + Tetradecanoyl-CoA (n-C14:0CoA) <=> 1-tetradecanoyl-sn-glycerol 3-phosphate + CoA  (cytosol)
   Genes: WP_002302968.1 or (KAI_RS0100150 and KAI_RS0105310)
   MetaNetX MNXR28660

37. DTDP-4-Dehydrorhamnose 3, 5-Epimerase (TDPDRE), EC 5.1.3.13
   dTDP-4-dehydro-6-deoxy-alpha-D-glucose(2-) => dTDP-4-dehydro-6-deoxy-L-mannose(2-)  (cytosol)
   Genes: KAI_RS0106355 or WP_002264623.1
   MetaNetX MNXR74752

38. anteisoheptadecanoyl-lipoteichoic acid synthesis (n=24), linked, unsubstituted (TECA1SAI17), EC 2.7.8.12
   24 CDPglycerol + Diglucosyl-1,2 dianteisoheptadecanoylglycerol <=> Anteisoheptadecanoyllipoteichoic acid (n=24), linked, unsubstituted + 24 CMP + 24 H+  (cytosol)
   MetaNetX MNXR28750

39. Anteisoheptadecanoyl-lipoteichoic acid synthesis n=24 linked glucose substituted (TECA2SAI17)
   Anteisoheptadecanoyllipoteichoic acid (n=24), linked, unsubstituted + 24 UDPglucose <=> Anteisoheptadecanoyllipoteichoic acid (n=24), linked, glucose substituted + 24 H+ + 24 UDP  (cytosol)
   MetaNetX MNXR80538

40. Anteisoheptadecanoyl-lipoteichoic acid synthesis n=24 unlinked D-alanine substituted (TECA3SAI17)
   Anteisoheptadecanoyllipoteichoic acid (n=24), linked, unsubstituted + 24 D-alanine + 24 ATP => Anteisoheptadecanoyllipoteichoic acid (n=24), linked, D-alanine substituted + 24 AMP + 24 H2O + 24 Diphosphate  (cytosol)
   Genes: KAI_RS0107385
   MetaNetX MNXR28777

41. anteisoheptadecanoyl-lipoteichoic acid synthesis (n=24), linked, N-acetylglucosamine substituted (TECA5SAI17), EC 2.7.8.-
   Anteisoheptadecanoyllipoteichoic acid (n=24), linked, unsubstituted + 24 UDP-N-acetyl-alpha-D-glucosamine(2-) <=> Anteisoheptadecanoyllipoteichoic acid (n=24), linked, N-acetyl-D-glucosamine + 24 H+ + 24 UDP  (cytosol)
   Genes: KAI_RS0101030
   MetaNetX MNXR67458

42. Myristoyl-lipoteichoic acid synthesis n=24 unlinked D-alanine substituted (TECA3S140)
   24 D-alanine + 24 ATP + Myristoyllipoteichoic acid (n=24), linked, unsubstituted => 24 AMP + 24 H2O + Myristoyllipoteichoic acid (n=24), linked, D-alanine substituted + 24 Diphosphate  (cytosol)
   Genes: KAI_RS0107385
   MetaNetX MNXR94336

43. Palmitoyl-lipoteichoic acid synthesis n=24 unlinked D-alanine substituted (TECA3S160)
   24 D-alanine + 24 ATP + Palmitoyllipoteichoic acid (n=24), linked, unsubstituted => 24 AMP + 24 H2O + Palmitoyllipoteichoic acid (n=24), linked, D-alanine substituted + 24 Diphosphate  (cytosol)
   Genes: KAI_RS0107385
   MetaNetX MNXR28773

44. Anteisopentadecanoyl-lipoteichoic acid synthesis n=24 unlinked D-alanine substituted (TECA3SAI15)
   Anteisopentadecanoyllipoteichoic acid (n=24), linked, unsubstituted + 24 D-alanine + 24 ATP => Anteisopentadecanoyllipoteichoic acid (n=24), linked, D-alanine substituted + 24 AMP + 24 H2O + 24 Diphosphate  (cytosol)
   Genes: KAI_RS0107385
   MetaNetX MNXR80543

45. Isotetradecanoyl-lipoteichoic acid synthesis n=24 unlinked D-alanine substituted (TECA3SI14)
   24 D-alanine + 24 ATP + Isotetradecanoyllipoteichoic acid (n=24), linked, unsubstituted => 24 AMP + 24 H2O + Isotetradecanoyllipoteichoic acid (n=24), linked, D-alanine substituted + 24 Diphosphate  (cytosol)
   Genes: KAI_RS0107385
   MetaNetX MNXR28778

46. Isopentadecanoyl-lipoteichoic acid synthesis n=24 unlinked D-alanine substituted (TECA3SI15)
   24 D-alanine + 24 ATP + Isopentadecanoyllipoteichoic acid (n=24), linked, unsubstituted => 24 AMP + 24 H2O + Isopentadecanoyllipoteichoic acid (n=24), linked, D-alanine substituted + 24 Diphosphate  (cytosol)
   Genes: KAI_RS0107385
   MetaNetX MNXR28779

47. Isohexadecanoyl-lipoteichoic acid synthesis n=24 unlinked D-alanine substituted (TECA3SI16)
   24 D-alanine + 24 ATP + Isohexadecanoyllipoteichoic acid (n=24), linked, unsubstituted => 24 AMP + 24 H2O + Isohexadecanoyllipoteichoic acid (n=24), linked, D-alanine substituted + 24 Diphosphate  (cytosol)
   Genes: KAI_RS0107385
   MetaNetX MNXR28781

48. myristoyl-lipoteichoic acid synthesis (n=24), linked, N-acetylglucosamine substituted (TECA5S140), EC 2.7.8.-
   Myristoyllipoteichoic acid (n=24), linked, unsubstituted + 24 UDP-N-acetyl-alpha-D-glucosamine(2-) <=> 24 H+ + Myristoyllipoteichoic acid (n=24), linked, N-acetyl-D-glucosamine + 24 UDP  (cytosol)
   Genes: KAI_RS0101030
   MetaNetX MNXR67455

49. palmitoyl-lipoteichoic acid synthesis (n=24), linked, N-acetylglucosamine substituted (TECA5S160), EC 2.7.8.-
   Palmitoyllipoteichoic acid (n=24), linked, unsubstituted + 24 UDP-N-acetyl-alpha-D-glucosamine(2-) <=> 24 H+ + Palmitoyllipoteichoic acid (n=24), linked, N-acetyl-D-glucosamine + 24 UDP  (cytosol)
   Genes: KAI_RS0101030
   MetaNetX MNXR67454

50. anteisopentadecanoyl-lipoteichoic acid synthesis (n=24), linked, N-acetylglucosamine substituted (TECA5SAI15), EC 2.7.8.-
   Anteisopentadecanoyllipoteichoic acid (n=24), linked, unsubstituted + 24 UDP-N-acetyl-alpha-D-glucosamine(2-) <=> Anteisopentadecanoyllipoteichoic acid (n=24), linked, N-acetyl-D-glucosamine + 24 H+ + 24 UDP  (cytosol)
   Genes: KAI_RS0101030
   MetaNetX MNXR67461

51. isotetradecanoyl-lipoteichoic acid synthesis (n=24), linked, N-acetylglucosamine substituted (TECA5SI14), EC 2.7.8.-
   Isotetradecanoyllipoteichoic acid (n=24), linked, unsubstituted + 24 UDP-N-acetyl-alpha-D-glucosamine(2-) <=> 24 H+ + Isotetradecanoyllipoteichoic acid (n=24), linked, N-acetyl-D-glucosamine + 24 UDP  (cytosol)
   Genes: KAI_RS0101030
   MetaNetX MNXR67459

52. isopentadecanoyl-lipoteichoic acid synthesis (n=24), linked, N-acetylglucosamine substituted (TECA5SI15), EC 2.7.8.-
   Isopentadecanoyllipoteichoic acid (n=24), linked, unsubstituted + 24 UDP-N-acetyl-alpha-D-glucosamine(2-) <=> 24 H+ + Isopentadecanoyllipoteichoic acid (n=24), linked, N-acetyl-D-glucosamine + 24 UDP  (cytosol)
   Genes: KAI_RS0101030
   MetaNetX MNXR67460

53. isohexadecanoyl-lipoteichoic acid synthesis (n=24), linked, N-acetylglucosamine substituted (TECA5SI16), EC 2.7.8.-
   Isohexadecanoyllipoteichoic acid (n=24), linked, unsubstituted + 24 UDP-N-acetyl-alpha-D-glucosamine(2-) <=> 24 H+ + Isohexadecanoyllipoteichoic acid (n=24), linked, N-acetyl-D-glucosamine + 24 UDP  (cytosol)
   Genes: KAI_RS0101030
   MetaNetX MNXR67462

54. UDP-N-acetylenolpyruvoylglucosamine reductase (UAPGR), EC 1.1.1.158
   H+ + NADPH + UDP-N-acetyl-3-O-(1-carboxyvinyl)-D-glucosamine => NADP+ + UDP-N-acetylmuramate  (cytosol)
   Genes: murB [WP_002262836.1] or KAI_RS0104255
   MetaNetX MNXR55988

55. UDP-N-acetylmuramoyl-L-alanine synthetase (UAMAS), EC 6.3.2.8
   L-alanine + ATP + UDP-N-acetylmuramate => ADP + H+ + phosphate + UDP-N-acetylmuramoyl-L-alanine  (cytosol)
   Genes: KAI_RS0107585
   MetaNetX MNXR55986

56. UDP-N-acetylmuramoyl-L-alanyl-D-glutamate synthetase (UAMAGS), EC 6.3.2.9
   ATP + D-Glutamate + UDP-N-acetylmuramoyl-L-alanine => ADP + H+ + phosphate + UDP-N-acetylmuramoyl-L-alanyl-D-glutamate  (cytosol)
   Genes: WP_019319074.1 or KAI_RS0102420
   MetaNetX MNXR5205

57. UDP-N-acetylmuramoyl-L-alanyl-D-glutamate:L-lysine ligase (AMAGLL)
   ATP + L-lysine + UDP-N-acetylmuramoyl-L-alanyl-D-glutamate <=> ADP + H+ + phosphate + UDP-N-acetylmuramoyl-L-alanyl-alpha-D-glutamyl-L-lysine  (cytosol)
   Genes: KAI_RS0101360 or I6L88_RS07430 [WP_002277594.1]

58. UDP-N-acetylmuramoyl-L-alanyl-D-glutamyl-meso-2,6-diaminopimelate synthetase (UAAGDS), EC 6.3.2.13
   meso-2,6-Diaminoheptanedioate + ATP + UDP-N-acetylmuramoyl-L-alanyl-D-glutamate => ADP + H+ + phosphate + UDP-N-acetylmuramoyl-L-alanyl-D-gamma-glutamyl-meso-2,6-diaminopimelate  (cytosol)
   MetaNetX MNXR5186

59. UDP-N-acetylmuramoyl-L-alanyl-D-glutamyl-meso-2,6-diaminopimeloyl-D-alanyl-D-alanine synthetase (UGMDDS), EC 6.3.2.15
   D-Alanyl-D-alanine + ATP + UDP-N-acetylmuramoyl-L-alanyl-D-gamma-glutamyl-meso-2,6-diaminopimelate => ADP + H+ + phosphate + UDP-N-acetylmuramoyl-L-alanyl-D-glutamyl-meso-2,6-diaminopimeloyl-D-alanyl-D-alanine  (cytosol)
   MetaNetX MNXR5251

60. Undecaprenyl diphosphate synthase (UDCPDPS), EC 2.5.1.31
   Farnesyl diphosphate + 8 Isopentenyl diphosphate => 8 Diphosphate + Undecaprenyl diphosphate  (cytosol)
   Genes: KAI_RS0107770
   MetaNetX MNXR55990

Genes: KAI_RS0101030, KAI_RS0107395, KAI_RS0107385, KAI_RS0107400, KAI_RS0107390, dltC, KAI_RS0101360, I6L88_RS07430, WP_002267020.1, KAI_RS0101985, WP_002303593.1, KAI_RS0100280, KAI_RS0107135, KAI_RS0101580, WP_002302968.1, KAI_RS0105310, KAI_RS0100150, KAI_RS0108595, KAI_RS0108405, KAI_RS0102040, WP_002269435.1, KAI_RS0106220, KAI_RS0106355, WP_002264623.1, I6L88_RS06330, KAI_RS0102425, WP_019319074.1, KAI_RS0102420, KAI_RS0107585, murB, KAI_RS0104255, KAI_RS0101020, WP_002262750.1, KAI_RS0107770